# Chloroalkane and chloroalkene degradation - Streptomyces sp. CMC78
KEGG pathway stcm00625
Organism: Streptomyces sp. CMC78 (Prokaryotes > Bacteria > Actinomycetota > Streptomyces)
The steps and any description are KEGG's general ones. This genome's genes are matched to them by orthology.
Only part of this genome's gene assignments is listed here.
Class: Metabolism > Xenobiotics biodegradation and metabolism

[Reactions]
  Formaldehyde => Formate. Formaldehyde + NAD+ + H2O <=> Formate + NADH + H+ (R00604, EC 1.2.1.46). Catalysed by glutathione-independent formaldehyde dehydrogenase: fdhA (SCMC78_62610).
  Chloroacetaldehyde => Chloroacetic acid. Chloroacetaldehyde + NAD+ + H2O <=> Chloroacetic acid + NADH + H+ (R05286, EC 1.2.1.3). Catalysed by aldehyde dehydrogenase (NAD+): SCMC78_24620, SCMC78_53970.
  trans-3-Chloro-2-propene-1-ol => trans-3-Chloroallyl aldehyde. trans-3-Chloro-2-propene-1-ol + NAD+ <=> trans-3-Chloroallyl aldehyde + NADH + H+ (R05233, EC 1.1.1.1). Catalysed by S-(hydroxymethyl)glutathione dehydrogenase / alcohol dehydrogenase: SCMC78_60860.
  trans-3-Chloroallyl aldehyde => trans-3-Chloroacrylic acid. trans-3-Chloroallyl aldehyde + H2O <=> trans-3-Chloroacrylic acid + 2 H+ (R05237, EC 1.2.1.3). Catalysed by aldehyde dehydrogenase (NAD+): SCMC78_24620, SCMC78_53970.
  cis-3-Chloro-2-propene-1-ol => cis-3-Chloroallyl aldehyde. cis-3-Chloro-2-propene-1-ol + NAD+ <=> cis-3-Chloroallyl aldehyde + NADH + H+ (R05234, EC 1.1.1.1). Catalysed by S-(hydroxymethyl)glutathione dehydrogenase / alcohol dehydrogenase: SCMC78_60860.
  cis-3-Chloroallyl aldehyde => cis-3-Chloroacrylic acid. cis-3-Chloroallyl aldehyde + H2O <=> cis-3-Chloroacrylic acid + 2 H+ (R05238, EC 1.2.1.3). Catalysed by aldehyde dehydrogenase (NAD+): SCMC78_24620, SCMC78_53970.
